ecModel_batch (SysBioChalmers/EnzymeConstrained_humanModels): Vitamin B12 metabolism
Organism: Homo sapiens
15 reactions and 2 genes.

1. HMR_8613
   2 aquacob(III)alamin + H+ + NADH => 2 cob(II)alamin + 2 H2O + NAD+  (cytosol)

2. (arm)
   ATP + cob(II)alamin + H+ => pmet_HMR_8615  (mitochondria)
   Genes: MMAB or ENSG00000151611

3. (No1)
   pmet_HMR_8615 [mitochondria] + 9.3339e-07 prot_Q96EY8 [extracellular] => cob(I)alamin [mitochondria] + triphosphate [mitochondria]
   Genes: MMAB

4. (arm)
   ATP + cob(I)alamin + H+ => pmet_HMR_8616  (mitochondria)
   Genes: MMAB or ENSG00000151611

5. (No1)
   9.3339e-07 prot_Q96EY8 [extracellular] + pmet_HMR_8616 [mitochondria] => cobamide-coenzyme [mitochondria] + triphosphate [mitochondria]
   Genes: MMAB

6. (reversible) (arm)
   cobamide-coenzyme + triphosphate => pmet_HMR_8616_REV  (mitochondria)
   Genes: MMAB or ENSG00000151611

7. (reversible) (No1)
   9.3339e-07 prot_Q96EY8 [extracellular] + pmet_HMR_8616_REV [mitochondria] => ATP [mitochondria] + cob(I)alamin [mitochondria] + H+ [mitochondria]
   Genes: MMAB

8. Cob(I)Alamin Adenosyltransferase, Mitochondrial (No1)
   ATP [mitochondria] + cob(I)alamin [mitochondria] + H+ [mitochondria] + 2.1368e-06 prot_Q8IVH4 [extracellular] => cobamide-coenzyme [mitochondria] + triphosphate [mitochondria]
   Genes: ENSG00000151611

9. Cob(I)Alamin Adenosyltransferase, Mitochondrial (reversible) (No1)
   cobamide-coenzyme [mitochondria] + triphosphate [mitochondria] + 2.1204e-06 prot_Q8IVH4 [extracellular] => ATP [mitochondria] + cob(I)alamin [mitochondria] + H+ [mitochondria]
   Genes: ENSG00000151611

10. (reversible) (arm)
   cob(I)alamin + triphosphate => pmet_HMR_8615_REV  (mitochondria)
   Genes: MMAB or ENSG00000151611

11. (reversible) (No1)
   9.3339e-07 prot_Q96EY8 [extracellular] + pmet_HMR_8615_REV [mitochondria] => ATP [mitochondria] + cob(II)alamin [mitochondria] + H+ [mitochondria]
   Genes: MMAB

12. (reversible) (No2)
   2.1204e-06 prot_Q8IVH4 [extracellular] + pmet_HMR_8615_REV [mitochondria] => ATP [mitochondria] + cob(II)alamin [mitochondria] + H+ [mitochondria]
   Genes: ENSG00000151611

13. (reversible) (No2)
   2.1204e-06 prot_Q8IVH4 [extracellular] + pmet_HMR_8616_REV [mitochondria] => ATP [mitochondria] + cob(I)alamin [mitochondria] + H+ [mitochondria]
   Genes: ENSG00000151611

14. (No2)
   2.1368e-06 prot_Q8IVH4 [extracellular] + pmet_HMR_8616 [mitochondria] => cobamide-coenzyme [mitochondria] + triphosphate [mitochondria]
   Genes: ENSG00000151611

15. (No2)
   pmet_HMR_8615 [mitochondria] + 2.1368e-06 prot_Q8IVH4 [extracellular] => cob(I)alamin [mitochondria] + triphosphate [mitochondria]
   Genes: ENSG00000151611

Genes: MMAB, ENSG00000151611